One subsystem of Path2Models BMID000000141734, a genome-scale metabolic model of Odoribacter splanchnicus (strain ATCC 29572 / DSM 20712 / JCM 15291 / NCTC 10825 / 1651/6): 2 reactions and 1 gene.
The model assigns no subsystems; reactions are grouped by the KEGG pathway of their KEGG reaction, so a group may be only a fragment of its pathway. Arrows are two-way because the pipeline did not curate directions.

1. 1-hydroxymethylnaphthalene:NAD+ oxidoreductase, EC 1.1.1.1
   H(+) + NADH(2-) + 1-naphthaldehyde <=> (1-naphthyl)methanol + NAD(+)  (intracellular)
   Genes: Odosp_2058

2. (2-naphthyl)methanol:NAD+ oxidoreductase, EC 1.1.1.1, 1.1.1.90
   H(+) + NADH(2-) + 2-naphthaldehyde <=> (2-naphthyl)methanol + NAD(+)  (intracellular)
   Genes: Odosp_2058

Subsystem: Naphthalene degradation